AGORA2 Acinetobacter baumannii ABIsac ColiR: ROS detoxification
Organism: Acinetobacter baumannii ABIsac ColiR
3 reactions and 8 genes.

- 2 H+ + 2 superoxide -> Hydrogen peroxide + O2 in the cytosol. Superoxide Dismutase (EC 1.15.1.1), encoded by BN50_RS12845 or BN50_RS16735.
- Hydrogen peroxide + Reduced thioredoxin -> 2 H2O + Oxidized thioredoxin in the cytosol. hydrogen peroxide reductase (thioredoxin) (EC 1.11.1.7), encoded by BN50_RS15855 or BN50_RS03240.
- 2 Hydrogen peroxide -> 2 H2O + O2 in the cytosol. Hydrogen-Peroxide:Hydrogen-Peroxide Oxidoreductase Ec:1.11.1.6, encoded by BN50_RS10050 or BN50_RS17990 or BN50_RS02260 or BN50_RS07185.

Genes: BN50_RS12845, BN50_RS16735, BN50_RS15855, BN50_RS03240, BN50_RS10050, BN50_RS17990, BN50_RS02260, BN50_RS07185